One subsystem of Gut microbiome atlas model msp_0007, a genome-scale metabolic model of Bacteroides ovatus (metagenomic species pangenome msp_0007): 16 reactions.
The model file names no subsystems; reactions are grouped by the subsystem or pathway that their identifiers have in BiGG, VMH, KEGG or MetaCyc, so a group may be only a fragment of its pathway.

1. D-Mannitol:NAD+ 2-oxidoreductase, EC 1.1.1.11, 1.1.1.67
   NAD + D-Mannitol <=> NADH + H+ + D-Fructose  (cytosol)

2. D-Glucitol:NAD+ 2-oxidoreductase, EC 1.1.1.14, 1.1.1.15
   NAD + Sorbitol <=> NADH + H+ + D-Fructose  (cytosol)

3. ATP:D-glucose 6-phosphotransferase, EC 2.7.1.1, 2.7.1.7
   ATP + D-Mannose => ADP + D-mannose-6-phosphate  (cytosol)

4. D-Mannose 6-phosphate 1,6-phosphomutase, EC 5.4.2.8
   D-mannose-6-phosphate <=> D-Mannose1-phosphate  (cytosol)

5. GTP:alpha-D-mannose-1-phosphate guanylyltransferase, EC 2.7.7.13
   GTP + D-Mannose1-phosphate <=> PPi + GDP-mannose  (cytosol)

6. GDPmannose 4,6-hydro-lyase, EC 4.2.1.47
   GDP-mannose => H2O + GDP-4-dehydro-D-rhamnose  (cytosol)

7. GDP-L-fucose:NADP+ 4-oxidoreductase (3,5-epimerizing), EC 1.1.1.271
   NADPH + H+ + GDP-4-dehydro-D-rhamnose => NADP + GDP-L-fucose  (cytosol)

8. alpha-D-Glucose:NADP+ 1-oxidoreductase, EC 1.1.1.21
   NADPH + D-Glucose + H+ => NADP + Sorbitol  (cytosol)

9. L-Fuculose-1-phosphate lactaldehyde-lyase, EC 4.1.2.17
   L-Fuculose1-phosphate <=> Glycerone-phosphate + L-Lactaldehyde  (cytosol)

10. L-Rhamnulose-1-phosphate lactaldehyde-lyase, EC 4.1.2.19
   L-Rhamnulose 1-phosphate <=> Glycerone-phosphate + L-Lactaldehyde  (cytosol)

11. L-Rhamnose ketol-isomerase, EC 5.3.1.14
   L-Rhamnose <=> L-Rhamnulose  (cytosol)

12. ATP:L-rhamnulose 1-phosphotransferase, EC 2.7.1.5
   ATP + L-Rhamnulose <=> ADP + L-Rhamnulose 1-phosphate  (cytosol)

13. D-Fructose 1-phosphate D-glyceraldehyde-3-phosphate-lyase, EC 4.1.2.13
   D-fructose-1-phosphate => Glycerone-phosphate + D-Glyceraldehyde  (cytosol)

14. ATP:6-deoxy-L-galactose 1-phosphotransferase, EC 2.7.1.52
   ATP + L-Fucose <=> ADP + L-Fucose 1-phosphate  (cytosol)

15. L-Fucose ketol-isomerase, EC 5.3.1.25
   L-Fucose <=> L-Fuculose  (cytosol)

16. Protein-N(pai)-phosphohistidine:sugar N(pai)-phosphotransferase, EC 2.7.1.69
   H+ + D-Mannose + Protein N-pros-phosphohistidine => D-mannose-6-phosphate + Protein histidine  (cytosol)

Subsystem: Fructose and mannose metabolism